GCA_000020225.1 (dienerlab/2026_strain_course): glycogen degradation II
Organism: an organism or community that the file does not name
14 reactions and 3 genes.

- Ribose 1-phosphate ⇌ ribose-5-phosphate in the cytosol. D-Ribose 1,5-phosphomutase (EC 5.4.2.2), encoded by CP001071_1_156.
- alpha-D-Hexose 1-phosphate ⇌ alpha-D-Hexose 6-phosphate in the cytosol. alpha-D-Hexose 1-phosphate 1,6-phosphomutase (EC 5.4.2.2), encoded by CP001071_1_156.
- H2O + Starch → D-Glucose + Amylose in the cytosol. Dextrin 6-alpha-D-glucanohydrolase (EC 3.2.1.33, 2.4.1.25), encoded by CP001071_1_1624.
- Maltose + Amylotriose ⇌ D-Glucose + Maltotetraose in the cytosol. Amylomaltase (maltotriose) (EC 2.4.1.25), encoded by CP001071_1_1624.
- Maltose + Maltotetraose ⇌ D-Glucose + Maltopentaose in the cytosol. Amylomaltase (maltotetraose) (EC 2.4.1.25), encoded by CP001071_1_1624.
- Maltose + Maltopentaose ⇌ D-Glucose + Maltohexaose in the cytosol. Amylomaltase (maltopentaose) (EC 2.4.1.25), encoded by CP001071_1_1624.
- Maltose + Maltohexaose ⇌ D-Glucose + Maltoheptaose in the cytosol. Amylomaltase (maltohexaose) (EC 2.4.1.25), encoded by CP001071_1_1624.
- Phosphate + Starch → Glucose-1-phosphate + Amylose in the cytosol. 1,4-alpha-D-Glucan:orthophosphate alpha-D-glucosyltransferase (EC 2.4.1.1), encoded by CP001071_1_236.
- Glucose-1-phosphate ⇌ D-glucose-6-phosphate in the cytosol. alpha-D-Glucose 1-phosphate 1,6-phosphomutase (EC 5.4.2.2), encoded by CP001071_1_156.
- Phosphate + branching glycogen ⇌ Glucose-1-phosphate + glycogen(n-1)branch in the cytosol. glycogen phosphorylase (EC 2.4.1.1), encoded by CP001071_1_236.
- Glucose-1-phosphate ⇌ beta-D-Glucose 6-phosphate in the cytosol. alpha-D-glucose 1,6-phosphomutase (EC 5.4.2.2), encoded by CP001071_1_156.
- Ribose 1-phosphate ⇌ alpha-D-Ribose 5-phosphate in the cytosol. D-Ribose 1,5-phosphomutase (EC 5.4.2.2), encoded by CP001071_1_156.
- H2O + Dextrin → Amylose + ALPHA-D-GLUCOSE in the cytosol. R06158 (EC 3.2.1.33, 2.4.1.25), encoded by CP001071_1_1624.
- Phosphate + Dextrin → Glucose-1-phosphate + Amylose in the cytosol. R06185 (EC 2.4.1.1), encoded by CP001071_1_236.